One subsystem of Lactobacillus brevis BSO 464 (Tjmoutinho/Lactobacillus), a genome-scale metabolic model of Levilactobacillus brevis BSO 464: 8 reactions and 6 genes.
The model file names no subsystems; reactions are grouped by the subsystem or pathway that their identifiers have in BiGG, VMH, KEGG or MetaCyc, so a group may be only a fragment of its pathway.

reaction | equation | compartment | EC | gene rule | PMID
chenodeoxycholoyltaurine amidohydrolase | H2O + Taurochenodeoxycholate ⇌ Taurine + Chenodiol | cytosol | 3.5.1.24, 3.5.1.74 | 1334191_._3_._peg_._1575 or 1334191_._3_._peg_._2587 or 1334191_._3_._peg_._451 or 1334191_._3_._peg_._799 | -
Taurocholate amidohydrolase | H2O + Taurocholate ⇌ Taurine + Cholate | cytosol | 3.5.1.24 | 1334191_._3_._peg_._1575 or 1334191_._3_._peg_._2587 or 1334191_._3_._peg_._451 or 1334191_._3_._peg_._799 | -
Glycocholate amidohydrolase | H2O + Glycocholate ⇌ Glycine + Cholate | cytosol | 3.5.1.24 | 1334191_._3_._peg_._1575 or 1334191_._3_._peg_._2587 or 1334191_._3_._peg_._451 or 1334191_._3_._peg_._799 | -
Glycochenodeoxycholate amidohydrolase | H2O + Glycochenodeoxycholate ⇌ Glycine + Chenodiol | cytosol | 3.5.1.24 | 1334191_._3_._peg_._1575 or 1334191_._3_._peg_._2587 or 1334191_._3_._peg_._451 or 1334191_._3_._peg_._799 | -
3alpha,7alpha,12alpha-trihydroxy-5beta-cholanoyl-CoA:propanoyl-CoA C-acyltransferase | Propionyl-CoA + Choloyl-CoA ⇌ CoA + 3alpha,7alpha,12alpha-Trihydroxy-5beta-24-oxocholestanoyl-CoA | cytosol | 2.3.1.176 | 1334191_._3_._peg_._2334 | -
3alpha,7alpha,12alpha,24-tetrahydroxy-5beta-cholestanoyl-CoA:NAD+ oxidoreductase | NAD + 3alpha,7alpha,12alpha,24-Tetrahydroxy-5beta-cholestanoyl-CoA ⇌ NADH + H+ + 3alpha,7alpha,12alpha-Trihydroxy-5beta-24-oxocholestanoyl-CoA | cytosol | 1.1.1.35 | 1334191_._3_._peg_._142 | -
3alpha,7alpha,24-trihydroxy-5beta-cholestanoyl-CoA:NAD+ oxidoreductase | NAD + 3alpha,7alpha,24-Trihydroxy-5beta-cholestanoyl-CoA ⇌ NADH + H+ + 3alpha,7alpha-Dihydroxy-5beta-24-oxocholestanoyl-CoA | cytosol | 1.1.1.35 | 1334191_._3_._peg_._142 | -
Propanoyl-CoA:acetyl-CoA C-acyltransferase | Propionyl-CoA + Chenodeoxycholoyl-CoA ⇌ CoA + 3alpha,7alpha-Dihydroxy-5beta-24-oxocholestanoyl-CoA | cytosol | 2.3.1.176 | 1334191_._3_._peg_._2334 | -

Genes: 1334191_._3_._peg_._1575, 1334191_._3_._peg_._2587, 1334191_._3_._peg_._451, 1334191_._3_._peg_._799, 1334191_._3_._peg_._2334, 1334191_._3_._peg_._142

Subsystem: Primary bile acid biosynthesis